AGORA2 Bacillus cereus HuA2 4: genome-scale metabolic model of Bacillus cereus HuA2 4 (version 2.01)
AGORA2 reconstructs the metabolism of human-associated microbes: drafts from KBase/ModelSEED refined with the DEMETER pipeline (Heinken et al. 2023, PMID 36658342).

The model has 2020 reactions, 1894 metabolites and 1832 genes. Metabolites by compartment: cytosol 1715, extracellular space 179.

Subsystems (reactions, genes):
- Glycerophospholipid metabolism: 204, 87
- Exchange/demand reaction: 198, 131
- Transport, extracellular: 184, 256
- Fatty acid synthesis: 132, 38
- Cell wall biosynthesis: 83, 72
- Nucleotide interconversion: 79, 78
- Arginine and proline metabolism: 47, 73
- Valine, leucine, and isoleucine metabolism: 46, 56
- Xenobiotics metabolism: 44, 54
- Methionine and cysteine metabolism: 40, 79
- Flavonoid, isoflavonoid, and polyphenol metabolism: 38, 26
- Glycolysis/gluconeogenesis: 36, 69
- Reactions with no subsystem: 30, 74
- Folate metabolism: 29, 42
- Ubiquinone and other terpenoid-quinone biosynthesis: 26, 17
- Citric acid cycle: 25, 30
- Glycine, serine, alanine, and threonine metabolism: 24, 38
- Pyruvate metabolism: 23, 50
- Starch and sucrose metabolism: 23, 23
- Pentose phosphate pathway: 23, 36
- Fatty acid oxidation: 22, 30
- Pyrimidine catabolism: 21, 32
- Pyrimidine synthesis: 21, 21
- Biotin metabolism: 20, 15
- Histidine metabolism: 20, 35
- Miscellaneous: 20, 49
- Peptide metabolism: 19, 11
- Tryptophan metabolism: 19, 41
- NAD metabolism: 18, 29
- Terpenoid backbone biosynthesis: 18, 21
- Phenylalanine metabolism: 18, 40
- Lysine metabolism: 17, 32
- Thiamine metabolism: 17, 25
- Purine catabolism: 16, 32
- Pentose and glucuronate interconversions: 16, 36
- Glutamate metabolism: 16, 27
- Fructose and mannose metabolism: 16, 28
- Propanoate metabolism: 15, 41
- Alanine and aspartate metabolism: 15, 32
- Aminosugar metabolism: 14, 31
- Glyoxylate and dicarboxylate metabolism: 13, 23
- Butanoate metabolism: 13, 24
- Vitamin B2 metabolism: 13, 17
- CoA synthesis: 12, 15
- Vitamin B12 metabolism: 12, 10
- Sulfur metabolism: 12, 27
- Urea cycle: 11, 18
- Purine synthesis: 11, 13
- Vitamin B6 metabolism: 10, 11
- Heme synthesis: 10, 16
- Tyrosine metabolism: 9, 39
- Beta-alanine metabolism: 9, 23
- Drug metabolism: 8, 9
- Glutathione metabolism: 7, 15
- Nucleotide sugar metabolism: 7, 14
- Galactose metabolism: 7, 25
- Sphingolipid metabolism: 6, 11
- Nitrogen metabolism: 6, 5
- Aminobenzoate degradation: 5, 15
- Plant polysaccharide degradation: 5, 4
- N-glycan degradation: 5, 6
- Tetrahydrobiopterin metabolism: 5, 8
- Cholesterol metabolism: 5, 9
- Methane metabolism: 5, 3
- O-glycan degradation: 5, 4
- Naphthalene degradation: 5, 5
- Unassigned: 5, 8
- Caffeine metabolism: 4, 1
- Nucleotide salvage pathway: 4, 7
- Phenylpropanoid biosynthesis: 4, 2
- Squalene and cholesterol synthesis: 4, 7
- Ascorbate and aldarate metabolism: 4, 6
- Lipopolysaccharide biosynthesis: 4, 8
- Vitamin A metabolism: 4, 11
- Selenoamino acid metabolism: 4, 19
- Inositol phosphate metabolism: 4, 2
- Benzoate degradation: 3, 4
- Zeatin biosynthesis: 3, 3
- Fluorobenzoate degradation: 3, 1
- Biosynthesis of 12-, 14- and 16-membered macrolides: 3, 2
- Others: 3, 5
- Bile acid metabolism: 3, 38
- Geraniol degradation: 3, 8
- Fatty acid biosynthesis: 3, 2
- Isoquinoline alkaloid biosynthesis: 3, 4
- ROS detoxification: 3, 18
- Polycyclic aromatic hydrocarbon degradation: 2, 1
- D-Arginine and D-ornithine metabolism: 2, 2
- Toluene degradation: 2, 3
- Carbon fixation pathways in prokaryotes: 2, 9
- Steroid metabolism: 2, 3
- Tropane, piperidine and pyridine alkaloid biosynthesis: 2, 2
- Atrazine degradation: 2, 4
- Oxidative phosphorylation: 2, 6
- tRNA Charging: 2, 3
- Biosynthesis of siderophore group nonribosomal peptides: 2, 14
- Taurine and hypotaurine metabolism: 2, 5
- Histone phosphorylation: 2, 4
- Limonene and pinene degradation: 2, 4
- Bile acid synthesis: 2, 10
- Caprolactam degradation: 1, 1
- Glycine, serine and threonine metabolism: 1, 1
- Phosphonate and phosphinate metabolism: 1, 1
- Indole alkaloid biosynthesis: 1, 2
- C5-branched dibasic acid metabolism: 1, 1
- Nicotine degradation: 1, 1
- Glycosphingolipid metabolism: 1, 2
- Arachidonic acid metabolism: 1, 1
- Primary amine metabolism: 1, 3
- Cyanoamino acid metabolism: 1, 4
- Aminophosphonate metabolism: 1, 2
- Lipoate metabolism: 1, 1
- Carbon fixation in photosynthetic organisms: 1, 1